Cationic antimicrobial peptide (CAMP) resistance - Gluconobacter oxydans 621H
KEGG pathway gox01503
Organism: Gluconobacter oxydans 621H (Prokaryotes > Bacteria > Alphaproteobacteria > Gluconobacter)
Projected from a reference pathway through KEGG orthologs, so not all of it need apply to this organism.
Class: Human Diseases > Drug resistance: antimicrobial

## Interactions and regulation (reference wiring, genes placed by orthology)
  GOX0691 [acrA] binds GOX0690 [acrB].
  The complex of GOX0691 [acrA] + GOX0690 [acrB] binds GOX2487 [tolC]/GOX2080 [tolC].
  GOX1822 [lpxA] activates KDO2-lipid A.

## Genes
  GOX1732: N-acetylmuramoyl-L-alanine amidase [K01448; EC 3.5.1.28]
  GOX1430: Probable serine protease [K04771; EC 3.4.21.107]
  GOX0798: Serine protease, HtrA/DegQ/DegS family [K04771; EC 3.4.21.107]
  GOX0831: Serine protease [K04771; EC 3.4.21.107]
  GOX0691: Acriflavin resistance protein A (mulitdrug efflux system) [K03585]
  GOX0690: Acriflavin resistance protein B (mulitdrug efflux system) [K18138]
  GOX2487: Outer membrane protein TolC [K12340]
  GOX2080: Putative outer membrane protein [K12340]
  GOX1822: Acyl-[acyl-carrier-protein]--UDP-N-acetylglucosamine O-acyltransferase [K00677; EC 2.3.1.129]
